Path2Models BMID000000141408: Fatty acid elongation
Organism: Thioalkalimicrobium cyclicum (strain DSM 14477 / JCM 11371 / ALM1)
1 reaction and 1 gene.
The model assigns no subsystems; reactions are grouped by the KEGG pathway of their KEGG reaction, so a group may be only a fragment of its pathway. Arrows are two-way because the pipeline did not curate directions.

1. Palmitoyl-CoA hydrolase, EC 3.1.2.2, 3.1.2.22
   H2O + palmitoyl-CoA <-> H(+) + palmitate + CoA  (intracellular)
   Genes: Thicy_1066